2-Oxocarboxylic acid metabolism - Planococcus shixiaomingii
KEGG pathway pshx01210
Organism: Planococcus shixiaomingii (Prokaryotes > Bacteria > Bacilli > Planococcus)
Projected from a reference pathway through KEGG orthologs, so not all of it need apply to this organism.
Only part of this genome's gene assignments is listed here.
Class: Pathway map

2-Oxocarboxylic acids, also called 2-oxo acids and alpha-keto acids, are the most elementary set of metabolites that includes pyruvate (2-oxopropanoate), 2-oxobutanoate, oxaloacetate (2-oxosuccinate) and 2-oxoglutarate. This diagram illustrates the architecture of chain extension and modification reaction modules for 2-oxocarboxylic acids. The chain extension module RM001 is a tricarboxylic pathway where acetyl-CoA derived carbon is used to extend the chain length by one. The chain modification modules RM002 (including RM032) and RM033, together with a reductive amination step (RC00006 or RC00036), generate basic and branched-chain amino acids, respectively. The modification module RM030 is used in the biosynthesis of glucosinolates, a class of plant secondary metabolites, for conversion to oxime followed by addition of thio-glucose moiety. Furthermore, the chain extension from 2-oxoadipate to 2-oxosuberate is followed by coenzyme B biosynthesis in methonogenic archaea.

Valine/isoleucine biosynthesis, pyruvate => valine / 2-oxobutanoate => isoleucine (module M00019, complete in this genome):
Step 1: Pyruvate => (S)-2-Acetolactate. (S)-2-Acetolactate + CO2 <=> 2 Pyruvate (R00226, EC 2.2.1.6). Catalysed by acetolactate synthase I/II/III large subunit: ilvB (QWY21_00630), QWY21_10385; acetolactate synthase I/III small subunit: ilvN (QWY21_00635).
Step 2: (S)-2-Acetolactate <=> 3-Hydroxy-3-methyl-2-oxobutanoic acid (R05071, EC 1.1.1.86). Catalysed by ketol-acid reductoisomerase: ilvC (QWY21_00640).
Step 3: 3-Hydroxy-3-methyl-2-oxobutanoic acid => (R)-2,3-Dihydroxy-3-methylbutanoate. (R)-2,3-Dihydroxy-3-methylbutanoate + NADP+ <=> 3-Hydroxy-3-methyl-2-oxobutanoic acid + NADPH + H+ (R04440, EC 1.1.1.86). Catalysed by ketol-acid reductoisomerase: ilvC.
  Alternative to steps 2-3: (S)-2-Acetolactate => (R)-2,3-Dihydroxy-3-methylbutanoate. (R)-2,3-Dihydroxy-3-methylbutanoate + NADP+ <=> (S)-2-Acetolactate + NADPH + H+ (R04439, EC 1.1.1.86). Catalysed by ketol-acid reductoisomerase: ilvC.
Step 4: (R)-2,3-Dihydroxy-3-methylbutanoate => 3-Methyl-2-oxobutanoic acid. (R)-2,3-Dihydroxy-3-methylbutanoate <=> 3-Methyl-2-oxobutanoic acid + H2O (R04441, EC 4.2.1.9). Catalysed by dihydroxy-acid dehydratase: ilvD (QWY21_05050).
Step 5: 3-Methyl-2-oxobutanoic acid <=> L-Valine. L-Valine + 2-Oxoglutarate <=> 3-Methyl-2-oxobutanoic acid + L-Glutamate (R01214, EC 2.6.1.42). Catalysed by branched-chain amino acid aminotransferase: ilvE (QWY21_00625), QWY21_18905.
Step 6: New starting compound: 2-Oxobutanoate => (S)-2-Aceto-2-hydroxybutanoate. Pyruvate + 2-Oxobutanoate <=> (S)-2-Aceto-2-hydroxybutanoate + CO2 (R08648, EC 2.2.1.6). Catalysed by acetolactate synthase I/II/III large subunit: ilvB, QWY21_10385; acetolactate synthase I/III small subunit: ilvN.
Step 7: (S)-2-Aceto-2-hydroxybutanoate <=> (R)-3-Hydroxy-3-methyl-2-oxopentanoate (R05069, EC 1.1.1.86). Catalysed by ketol-acid reductoisomerase: ilvC.
Step 8: (R)-3-Hydroxy-3-methyl-2-oxopentanoate => (R)-2,3-Dihydroxy-3-methylpentanoate. (R)-2,3-Dihydroxy-3-methylpentanoate + NADP+ <=> (R)-3-Hydroxy-3-methyl-2-oxopentanoate + NADPH + H+ (R05068, EC 1.1.1.86). Catalysed by ketol-acid reductoisomerase: ilvC.
Step 9: (R)-2,3-Dihydroxy-3-methylpentanoate => (S)-3-Methyl-2-oxopentanoic acid. (R)-2,3-Dihydroxy-3-methylpentanoate <=> (S)-3-Methyl-2-oxopentanoic acid + H2O (R05070, EC 4.2.1.9). Catalysed by dihydroxy-acid dehydratase: ilvD.
Step 10: (S)-3-Methyl-2-oxopentanoic acid <=> L-Isoleucine. L-Isoleucine + 2-Oxoglutarate <=> (S)-3-Methyl-2-oxopentanoic acid + L-Glutamate (R02199, EC 2.6.1.42). Catalysed by branched-chain amino acid aminotransferase: ilvE, QWY21_18905.

Citrate cycle, first carbon oxidation, oxaloacetate => 2-oxoglutarate (module M00010, complete in this genome):
Step 1: Oxaloacetate + Acetyl-CoA => Citrate. Citrate + CoA <=> Acetyl-CoA + H2O + Oxaloacetate (R00351, EC 2.3.3.1, 2.3.3.5). Catalysed by citrate synthase: QWY21_00930; 2-methylcitrate synthase: citZ (QWY21_07425).
Step 2: Citrate => Isocitrate. Citrate <=> cis-Aconitate + H2O (R01325, EC 4.2.1.3). Catalysed by aconitate hydratase A / 2-methylisocitrate dehydratase: acnA (QWY21_08885). Then: Isocitrate <=> cis-Aconitate + H2O (R01900, EC 4.2.1.3). Catalysed by aconitate hydratase A / 2-methylisocitrate dehydratase: acnA. Alternatively: Citrate <=> Isocitrate (R01324, EC 4.2.1.3). Catalysed by aconitate hydratase A / 2-methylisocitrate dehydratase: acnA.
Step 3: Isocitrate => 2-Oxoglutarate. Isocitrate + NADP+ <=> Oxalosuccinate + NADPH + H+ (R01899, EC 1.1.1.42). Catalysed by isocitrate dehydrogenase: icd (QWY21_07430). Then: Oxalosuccinate <=> 2-Oxoglutarate + CO2 (R00268, EC 1.1.1.42). Catalysed by isocitrate dehydrogenase: icd. Alternatively: Isocitrate + NADP+ <=> 2-Oxoglutarate + CO2 + NADPH + H+ (R00267, EC 1.1.1.42). Catalysed by isocitrate dehydrogenase: icd.

Leucine biosynthesis, 2-oxoisovalerate => 2-oxoisocaproate (module M00432, complete in this genome):
Step 1: 3-Methyl-2-oxobutanoic acid + Acetyl-CoA => alpha-Isopropylmalate. alpha-Isopropylmalate + CoA <=> Acetyl-CoA + 3-Methyl-2-oxobutanoic acid + H2O (R01213, EC 2.3.3.13). Catalysed by 2-isopropylmalate synthase: QWY21_00645.
Step 2: alpha-Isopropylmalate => (2R,3S)-3-Isopropylmalate. alpha-Isopropylmalate <=> 2-Isopropylmaleate + H2O (R03968, EC 4.2.1.33). Catalysed by 3-isopropylmalate/(R)-2-methylmalate dehydratase large subunit: leuC (QWY21_00655); 3-isopropylmalate/(R)-2-methylmalate dehydratase small subunit: leuD (QWY21_00660). Then: (2R,3S)-3-Isopropylmalate <=> 2-Isopropylmaleate + H2O (R04001, EC 4.2.1.33). Catalysed by 3-isopropylmalate/(R)-2-methylmalate dehydratase large subunit: leuC; 3-isopropylmalate/(R)-2-methylmalate dehydratase small subunit: leuD.
Step 3: (2R,3S)-3-Isopropylmalate => 4-Methyl-2-oxopentanoate. (2R,3S)-3-Isopropylmalate + NAD+ <=> (2S)-2-Isopropyl-3-oxosuccinate + NADH + H+ (R04426, EC 1.1.1.85). Catalysed by 3-isopropylmalate dehydrogenase: leuB (QWY21_00650). Then: 4-Methyl-2-oxopentanoate + CO2 <=> (2S)-2-Isopropyl-3-oxosuccinate (R01652). Non-enzymatic.

Isoleucine biosynthesis, pyruvate => 2-oxobutanoate (module M00535, partly present):
Step 1: Pyruvate => (R)-2-Methylmalate. Reaction R07399.
Step 2: (R)-2-Methylmalate => 2-Methylmaleate. (R)-2-Methylmalate <=> 2-Methylmaleate + H2O (R03896, EC 4.2.1.35). Catalysed by 3-isopropylmalate/(R)-2-methylmalate dehydratase large subunit: leuC; 3-isopropylmalate/(R)-2-methylmalate dehydratase small subunit: leuD.
Step 3: 2-Methylmaleate => D-erythro-3-Methylmalate. 2-Methylmaleate + H2O <=> D-erythro-3-Methylmalate (R03898, EC 4.2.1.35). Catalysed by 3-isopropylmalate/(R)-2-methylmalate dehydratase large subunit: leuC; 3-isopropylmalate/(R)-2-methylmalate dehydratase small subunit: leuD.
Step 4: D-erythro-3-Methylmalate => 2-Oxobutanoate. 2-Oxobutanoate + CO2 + NADH + H+ <=> D-erythro-3-Methylmalate + NAD+ (R00994, EC 1.1.1.85). Catalysed by 3-isopropylmalate dehydrogenase: leuB.

Further reactions:
  L-Aspartate => 4-Phospho-L-aspartate. ATP + L-Aspartate <=> ADP + 4-Phospho-L-aspartate (R00480, EC 2.7.2.4). Catalysed by aspartate kinase: QWY21_07655, QWY21_14135.
  4-Phospho-L-aspartate => L-Aspartate 4-semialdehyde. L-Aspartate 4-semialdehyde + Orthophosphate + NADP+ <=> 4-Phospho-L-aspartate + NADPH + H+ (R02291, EC 1.2.1.11). Catalysed by aspartate-semialdehyde dehydrogenase: QWY21_12565.
  Links 2-Oxoglutarate + L-Phenylalanine and L-Glutamate + Phenylpyruvate. L-Phenylalanine + 2-Oxoglutarate <=> Phenylpyruvate + L-Glutamate (R00694, EC 2.6.1.1). Catalysed by aspartate aminotransferase: QWY21_11765.
  Links 2-Oxoglutarate + L-Tyrosine and L-Glutamate + 3-(4-Hydroxyphenyl)pyruvate. L-Tyrosine + 2-Oxoglutarate <=> 3-(4-Hydroxyphenyl)pyruvate + L-Glutamate (R00734, EC 2.6.1.1). Catalysed by aspartate aminotransferase: QWY21_11765.
  2-Oxoglutarate => Succinyl-CoA. 2-Oxoglutarate + CoA + NAD+ <=> Succinyl-CoA + CO2 + NADH + H+ (R08549, EC 1.2.1.105). Catalysed by 2-oxoglutarate dehydrogenase E1 component: QWY21_11440; dihydrolipoyl dehydrogenase: lpdA (QWY21_08690), lpdA (QWY21_12155), lpdA (QWY21_13350); 2-oxoglutarate dehydrogenase E2 component (dihydrolipoamide succinyltransferase): odhB (QWY21_11435).
  2-Oxoadipate => Glutaryl-CoA. 2-Oxoadipate + CoA + NAD+ <=> Glutaryl-CoA + CO2 + NADH + H+ (R01933, EC 1.2.1.-). Catalysed by dihydrolipoyl dehydrogenase: lpdA; 2-oxoglutarate dehydrogenase E2 component (dihydrolipoamide succinyltransferase): odhB.
  Pyruvate => Acetyl-CoA. Pyruvate + CoA + NAD+ <=> Acetyl-CoA + CO2 + NADH + H+ (R00209, EC 1.2.1.104). Catalysed by pyruvate dehydrogenase E1 component subunit alpha: pdhA (QWY21_13365); pyruvate dehydrogenase E1 component subunit beta: QWY21_13360; dihydrolipoyl dehydrogenase: lpdA; pyruvate dehydrogenase E2 component (dihydrolipoyllysine-residue acetyltransferase): QWY21_12160, QWY21_13355.
  3-Methyl-2-oxobutanoic acid => 2-Methylpropanoyl-CoA. 3-Methyl-2-oxobutanoic acid + CoA + NAD+ <=> 2-Methylpropanoyl-CoA + CO2 + NADH + H+ (R01210, EC 1.2.1.25). Catalysed by 2-oxoisovalerate dehydrogenase E1 component subunit alpha: QWY21_08695; 2-oxoisovalerate dehydrogenase E1 component subunit beta: QWY21_08700; dihydrolipoyl dehydrogenase: lpdA; 2-oxoisovalerate dehydrogenase E2 component (dihydrolipoyl transacylase): QWY21_08705.
  2-Oxobutanoate <=> (S)-2-Aminobutanoate. (S)-2-Aminobutanoate + 2-Oxoglutarate <=> 2-Oxobutanoate + L-Glutamate (R10991, EC 2.6.1.42). Catalysed by branched-chain amino acid aminotransferase: ilvE, QWY21_18905.
  (S)-3-Methyl-2-oxopentanoic acid => (S)-2-Methylbutanoyl-CoA. (S)-3-Methyl-2-oxopentanoic acid + CoA + NAD+ <=> (S)-2-Methylbutanoyl-CoA + CO2 + NADH + H+ (R03171, EC 1.2.1.25). Catalysed by 2-oxoisovalerate dehydrogenase E1 component subunit alpha: QWY21_08695; 2-oxoisovalerate dehydrogenase E1 component subunit beta: QWY21_08700; dihydrolipoyl dehydrogenase: lpdA; 2-oxoisovalerate dehydrogenase E2 component (dihydrolipoyl transacylase): QWY21_08705.
  Oxaloacetate <=> L-Aspartate. L-Aspartate + 2-Oxoglutarate <=> Oxaloacetate + L-Glutamate (R00355, EC 2.6.1.1). Catalysed by aspartate aminotransferase: QWY21_11765.
  alpha-Isopropylmalate => (2R,3S)-3-Isopropylmalate. (2R,3S)-3-Isopropylmalate <=> alpha-Isopropylmalate (R10170, EC 4.2.1.33). Catalysed by 3-isopropylmalate/(R)-2-methylmalate dehydratase large subunit: leuC; 3-isopropylmalate/(R)-2-methylmalate dehydratase small subunit: leuD.
  (2R,3S)-3-Isopropylmalate => 4-Methyl-2-oxopentanoate. (2R,3S)-3-Isopropylmalate + NAD+ <=> 4-Methyl-2-oxopentanoate + CO2 + NADH + H+ (R10052, EC 1.1.1.85). Catalysed by 3-isopropylmalate dehydrogenase: leuB.
  4-Methyl-2-oxopentanoate <=> L-Leucine. L-Leucine + 2-Oxoglutarate <=> 4-Methyl-2-oxopentanoate + L-Glutamate (R01090, EC 2.6.1.42). Catalysed by branched-chain amino acid aminotransferase: ilvE, QWY21_18905.
  4-Methyl-2-oxopentanoate => 3-Methylbutanoyl-CoA. 4-Methyl-2-oxopentanoate + CoA + NAD+ <=> 3-Methylbutanoyl-CoA + CO2 + NADH + H+ (R01651, EC 1.2.1.25). Catalysed by 2-oxoisovalerate dehydrogenase E1 component subunit alpha: QWY21_08695; 2-oxoisovalerate dehydrogenase E1 component subunit beta: QWY21_08700; dihydrolipoyl dehydrogenase: lpdA; 2-oxoisovalerate dehydrogenase E2 component (dihydrolipoyl transacylase): QWY21_08705.
  2-(2'-Methylthio)ethylmalic acid <=> 3-(2'-Methylthio)ethylmalic acid (R08620, EC 4.2.1.170). Catalysed by 3-isopropylmalate/(R)-2-methylmalate dehydratase large subunit: leuC.
  Links 2-Oxo-5-methylthiopentanoic acid and Homomethionine. 2-Oxo-5-methylthiopentanoic acid + L-Amino acid <=> Homomethionine + 2-Oxo acid (R08622, EC 2.6.1.-). Catalysed by branched-chain amino acid aminotransferase: ilvE, QWY21_18905.
  2-(3'-Methylthio)propylmalic acid <=> 3-(3'-Methylthio)propylmalic acid (R08624, EC 4.2.1.170). Catalysed by 3-isopropylmalate/(R)-2-methylmalate dehydratase large subunit: leuC.
  Links 2-Oxo-6-methylthiohexanoic acid and Dihomomethionine. 2-Oxo-6-methylthiohexanoic acid + L-Amino acid <=> Dihomomethionine + 2-Oxo acid (R08626, EC 2.6.1.-). Catalysed by branched-chain amino acid aminotransferase: ilvE, QWY21_18905.
  2-(4'-Methylthio)butylmalic acid <=> 3-(4'-Methylthio)butylmalic acid (R08628, EC 4.2.1.170). Catalysed by 3-isopropylmalate/(R)-2-methylmalate dehydratase large subunit: leuC.
  2-(5'-Methylthio)pentylmalic acid <=> 3-(5'-Methylthio)pentylmalic acid (R08634, EC 4.2.1.170). Catalysed by 3-isopropylmalate/(R)-2-methylmalate dehydratase large subunit: leuC.
  2-(6'-Methylthio)hexylmalic acid <=> 3-(6'-Methylthio)hexylmalic acid (R08641, EC 4.2.1.170). Catalysed by 3-isopropylmalate/(R)-2-methylmalate dehydratase large subunit: leuC.
  2-(7'-Methylthio)heptylmalic acid <=> 3-(7'-Methylthio)heptylmalic acid (R08645, EC 4.2.1.170). Catalysed by 3-isopropylmalate/(R)-2-methylmalate dehydratase large subunit: leuC.

Modules complete in this genome:
  Valine/isoleucine biosynthesis, pyruvate => valine / 2-oxobutanoate => isoleucine (M00019)
  Citrate cycle, first carbon oxidation, oxaloacetate => 2-oxoglutarate (M00010)
  Citrate cycle, second carbon oxidation, 2-oxoglutarate => oxaloacetate (M00011)
  Leucine biosynthesis, 2-oxoisovalerate => 2-oxoisocaproate (M00432)
  Pyruvate oxidation, pyruvate => acetyl-CoA (M00307)
